Organism: Mus musculus
Category: Metabolic
Propagated by homology from PW026277

## Reactions among these elements
1. Dihydroxyacetone phosphate + NADH => Glycerol 3-phosphate + NAD; catalyst: Glycerol-3-phosphate dehydrogenase [NAD(+)], cytoplasmic (Gpd1)
2. Adrenoyl-CoA + Glycerol 3-phosphate => Coenzyme A + LysoPA(22:4(7Z,10Z,13Z,16Z)/0:0); catalyst: Glycerol-3-phosphate acyltransferase (Gpam)
3. LysoPA(22:4(7Z,10Z,13Z,16Z)/0:0) + Stearidonoyl-CoA => Coenzyme A + PA(22:4(7Z,10Z,13Z,16Z)/18:4(6Z,9Z,12Z,15Z)); catalyst: 1-Acyl-sn-glycerol-3-phosphate acyltransferase
4. PA(22:4(7Z,10Z,13Z,16Z)/18:4(6Z,9Z,12Z,15Z)) + Water => DG(22:4(7Z,10Z,13Z,16Z)/18:4(6Z,9Z,12Z,15Z)/0:0) + Phosphate; catalyst: Phosphatidate phosphatase
5. DG(22:4(7Z,10Z,13Z,16Z)/18:4(6Z,9Z,12Z,15Z)/0:0) + Clupanodonoyl-CoA => TG(22:4(7Z,10Z,13Z,16Z)/18:4(6Z,9Z,12Z,15Z)/22:5(7Z,10Z,13Z,16Z,19Z)) + Coenzyme A; catalyst: Diacylglycerol O-acyltransferase

## Proteins
Glycerol-3-phosphate dehydrogenase [NAD(+)], cytoplasmic (Gpd1, P13707); Glycerol-3-phosphate dehydrogenase [NAD(+)], cytoplasmic (Gpd1, Q5DTS5); Glycerol-3-phosphate acyltransferase; 1-acyl-sn-glycerol-3-phosphate acyltransferase

## Genes in the diagram
Gpam, Agpat1, Lpin1, Dgat1

## Metabolites
Adrenoyl-CoA; Clupanodonoyl-CoA; Coenzyme A; DG(22:4(7Z,10Z,13Z,16Z)/18:4(6Z,9Z,12Z,15Z)/0:0); Dihydroxyacetone phosphate; Glycerol 3-phosphate; Hydrogen Ion; LysoPA(22:4(7Z,10Z,13Z,16Z)/0:0); NAD; NADH; PA(22:4(7Z,10Z,13Z,16Z)/18:4(6Z,9Z,12Z,15Z)); Phosphate; Stearidonoyl-CoA; TG(22:4(7Z,10Z,13Z,16Z)/18:4(6Z,9Z,12Z,15Z)/22:5(7Z,10Z,13Z,16Z,19Z)); Water

## Description
A triglyceride (TG, triacylglycerol, TAG, or triacylglyceride) is an ester derived from glycerol and three fatty acids. Triglycerides are the main constituents of body fat in humans and other animals, as well as vegetable fat. They are also present in the blood to enable the bidirectional transference of adipose fat and blood glucose from the liver, and are a major component of human skin oils. (Wikipedia) De novo biosynthesis of triglycerides is also known as the phosphatidic acid pathway, and it is mainly associated with the liver and adipose tissue. All membrane-localized enzymes are coloured dark green in the image. First, dihydroxyacetone phosphate (or glycerone phosphate) from glycolysis is used by the cytosolic enzyme glycerol-3-phosphate dehydrogenase [NAD(+)] to synthesize sn-glycerol 3-phosphate. Second, the mitochondrial outer membrane enzyme glycerol-3-phosphate acyltransferase esterifies an acyl-group to the sn-1 position of sn-glycerol 3-phosphate to form 1-acyl-sn-glycerol 3-phosphate (lysophosphatidic acid or LPA). The next three steps are localized to the endoplasmic reticulum membrane. The enzyme 1-acyl-sn-glycerol-3-phosphate acyltransferase converts LPA into phosphatidic acid (1,2-diacyl-sn-glycerol 3-phosphate) by esterifying an acyl-group to the sn-2 position of the glycerol backbone. Next, magnesium-dependent phosphatidate phosphatase catalyzes the conversion of phosphatidic acid into diacylglycerol. Last, the enzyme diacylglycerol O-acyltransferase synthesizes triacylglycerol from diacylglycerol and a fatty acyl-CoA.

Pathway: De Novo Triacylglycerol Biosynthesis TG(22:4(7Z,10Z,13Z,16Z)/18:4(6Z,9Z,12Z,15Z)/22:5(7Z,10Z,13Z,16Z,19Z)) (PW140133)